Fatty Acid Metabolism in an organism or community that the file does not name
Subsystem of SRR9205560.asm1 (Gibbons-Lab/2021_microbiome_course_data), a genome-scale metabolic model of an organism or community that the file does not name. It holds 37 reactions and 13 genes.
The model file names no subsystems; reactions are grouped by the subsystem or pathway that their identifiers have in BiGG, VMH, KEGG or MetaCyc, so a group may be only a fragment of its pathway.

- 3 Hydroxy 4Z decenoyl CoA <-> 2 trans 4 cis decadienoyl CoA + H2O in the cytosol. 3 hydroxyacyl CoA dehydratase  3 hydroxy  4Z  decenyl CoA, encoded by k141_142_39.
- H2O + Linoleic coenzyme A -> CoA + H+ + Linoleic acid (all cis C18:2) n-6 in the cytosol. Linoleoyl-CoA hydrolase (18:2(9Z,12Z)) (EC 3.1.2.2), no gene assigned.
- ATP + CoA + Tetradecenoate (n-C14:1) -> AMP + Diphosphate + Tetradecenoyl-CoA (n-C14:1CoA) in the cytosol. Fatty acid  CoA ligase  tetradecenoate (EC 6.2.1.3), encoded by k141_106_94 or k141_125_176 or k141_190_352 or k141_52_289 or k141_52_366 or k141_8_6.
- ATP + CoA + Hexanoate (n-C6:0) -> AMP + Hexanoyl-CoA (n-C6:0CoA) + Diphosphate in the cytosol. Fatty acid  CoA ligase  hexanoate, encoded by k141_52_366.
- ATP [cytosol] + CoA [cytosol] + H+ [periplasm] + Heptanoate [periplasm] -> AMP [cytosol] + H+ [cytosol] + Heptanoyl-COA [cytosol] + Diphosphate [cytosol]. Fatty acid  CoA ligase  heptanoate transport via vectoral Co A coupling, encoded by k141_125_407 or k141_52_366.
- FAD + Heptanoyl-COA + 2 H+ <-> FADH2 + Hep 2 enoyl CoA in the cytosol. Acyl CoA dehydrogenase  heptanoyl CoA, no gene assigned.
- H2O + Heptanoyl-COA -> CoA + H+ + Heptanoate in the cytosol. Fatty acid CoA thioesterase  heptanoate, no gene assigned.
- ATP + CoA + Heptanoate -> AMP + Heptanoyl-COA + Diphosphate in the cytosol. Acyl-CoA synthetase (7:0), encoded by k141_125_176 or k141_52_366.
- ATP [cytosol] + CoA [cytosol] + H+ [periplasm] + 10 Phenyldecanoic acid [periplasm] -> AMP [cytosol] + H+ [cytosol] + Phenyl Decanoyl CoA Phe C100CoA [cytosol] + Diphosphate [cytosol]. Fatty acid  CoA ligase  Phenyl decanoate transport via vectoral Co A coupling, encoded by k141_125_407 or k141_52_366.
- FAD + Phenyl Decanoyl CoA Phe C100CoA + 2 H+ <-> FADH2 + Phenyl deca 2 enoyl CoA in the cytosol. Acyl CoA dehydrogenase  Phenyldecanoyl CoA, encoded by k141_15_24.
- ATP [cytosol] + CoA [cytosol] + H+ [periplasm] + 5 phenylvaleric acid [periplasm] -> AMP [cytosol] + H+ [cytosol] + Diphosphate [cytosol] + Phenyl Pentanoyl CoA Phe C50CoA [cytosol]. Fatty acid  CoA ligase  Phenyl pentanoate transport via vectoral Co A coupling, encoded by k141_125_407 or k141_52_366.
- FAD + Phenyl Pentanoyl CoA Phe C50CoA + 2 H+ <-> FADH2 + Phenyl pent 2 enoyl CoA in the cytosol. Acyl CoA dehydrogenase  Phenylpentanoyl CoA, encoded by k141_15_24.
- ATP [cytosol] + CoA [cytosol] + H+ [periplasm] + 6 Phenylhexanoic acid [periplasm] -> AMP [cytosol] + H+ [cytosol] + Phenyl Hexanoyl CoA Phe C160CoA [cytosol] + Diphosphate [cytosol]. Fatty acid  CoA ligase  Phenyl hexanoate transport via vectoral Co A coupling, encoded by k141_125_407 or k141_52_366.
- FAD + Phenyl Hexanoyl CoA Phe C160CoA + 2 H+ <-> FADH2 + Phenyl hexa 2 enoyl CoA in the cytosol. Acyl CoA dehydrogenase  Phenylhexanoyl CoA, encoded by k141_15_24.
- ATP [cytosol] + CoA [cytosol] + H+ [periplasm] + 7 Phenylheptanoic acid [periplasm] -> AMP [cytosol] + H+ [cytosol] + Phenyl Heptanoyl CoA Phe C70CoA [cytosol] + Diphosphate [cytosol]. Fatty acid  CoA ligase  Phenyl heptanoate transport via vectoral Co A coupling, encoded by k141_125_407 or k141_52_366.
- FAD + Phenyl Heptanoyl CoA Phe C70CoA + 2 H+ <-> FADH2 + Phenyl hepta 2 enoyl CoA in the cytosol. Acyl CoA dehydrogenase  Phenylheptanoyl CoA, encoded by k141_15_24.
- ATP [cytosol] + CoA [cytosol] + H+ [periplasm] + 8 Phenyloctanoic acid [periplasm] -> AMP [cytosol] + H+ [cytosol] + Phenyl Octanoyl CoA Phe C80CoA [cytosol] + Diphosphate [cytosol]. Fatty acid  CoA ligase  Phenyl octanoate transport via vectoral Co A coupling, encoded by k141_125_407 or k141_52_366.
- FAD + Phenyl Octanoyl CoA Phe C80CoA + 2 H+ <-> FADH2 + Phenyl octa 2 enoyl CoA in the cytosol. Acyl CoA dehydrogenase  Phenyloctanoyl CoA, encoded by k141_15_24.
- ATP [cytosol] + CoA [cytosol] + H+ [periplasm] + 9 Phenylnonanoic acid [periplasm] -> AMP [cytosol] + H+ [cytosol] + Phenyl nonanoyl CoA Phe C90CoA [cytosol] + Diphosphate [cytosol]. Fatty acid  CoA ligase  Phenyl nonanoate transport via vectoral Co A coupling, encoded by k141_125_407 or k141_52_366.
- FAD + Phenyl nonanoyl CoA Phe C90CoA + 2 H+ <-> FADH2 + Phenyl nona 2 enoyl CoA in the cytosol. Acyl CoA dehydrogenase  Phenylnonanoyl CoA, encoded by k141_15_24.
- 3 Hydroxy 4Z decenoyl CoA + NAD+ -> 3 oxo 4Z decenoyl CoA + H+ + NADH in the cytosol. 3 hydroxyacyl CoA dehydrogenase  3 oxo  4Z  decenyl CoA, no gene assigned.
- H2O + Vaccenyl coenzyme A -> CoA + H+ + Vaccenic acid in the cytosol. Palmitoyl Coenzyme A Hydrolase, no gene assigned.
- H+ + Malonyl CoA -> Acetyl-CoA + CO2 in the cytosol. Malonyl-CoA Decarboxylase cytoplasmic (EC 4.1.1.9), encoded by k141_166_44 and k141_85_105.
- Acetyl-CoA + 8 H+ + 3 Malonyl CoA + 6 NADPH -> 3 CO2 + 4 CoA + 2 H2O + 6 NADP+ + Octanoate (n-C8:0) in the cytosol. Fatty acid synthase  n C80   lumped reaction (EC 2.3.1.85), encoded by k141_125_433.
- 3 H+ + Malonyl CoA + 2 NADPH + Octanoate (n-C8:0) -> CO2 + CoA + Decanoate (n-C10:0) + H2O + 2 NADP+ in the cytosol. Fatty acid synthase  n C100 (EC 2.3.1.85), encoded by k141_125_433.
- Decanoate (n-C10:0) + 3 H+ + Malonyl CoA + 2 NADPH -> CO2 + CoA + Dodecanoate (n-C12:0) + H2O + 2 NADP+ in the cytosol. Fatty acid synthase  n C120 (EC 2.3.1.85), encoded by k141_125_433.
- Dodecanoate (n-C12:0) + 3 H+ + Malonyl CoA + 2 NADPH -> CO2 + CoA + H2O + 2 NADP+ + Tetradecanoate (n-C14:0) in the cytosol. Fatty acid synthase  n C140 (EC 2.3.1.85), encoded by k141_125_433 or k141_63_327.
- 3 H+ + Malonyl CoA + 2 NADPH + Tetradecanoate (n-C14:0) -> CO2 + CoA + H2O + Hexadecanoate (n-C16:0) + 2 NADP+ in the cytosol. Fatty acid synthase  n C160 (EC 2.3.1.85), encoded by k141_125_433.
- 3 H+ + Hexadecanoate (n-C16:0) + Malonyl CoA + 2 NADPH -> CO2 + CoA + H2O + 2 NADP+ + Octadecanoate (n-C18:0) in the cytosol. Fatty acid synthase  n C180 (EC 2.3.1.85), encoded by k141_125_433.
- 4 H+ + Hexadecanoate (n-C16:0) + Malonyl CoA + 3 NADPH + O2 -> CO2 + CoA + 3 H2O + 3 NADP+ + Octadecenoate (n-C18:1) in the cytosol. Fatty acid synthase  n C181, encoded by k141_125_433.
- 4 H+ + Malonyl CoA + 3 NADPH + O2 + Tetradecanoate (n-C14:0) -> CO2 + CoA + 3 H2O + Hexadecenoate (n-C16:1) + 3 NADP+ in the cytosol. Fatty acid synthase  n C161, encoded by k141_125_433.
- ATP + CoA + Dodecanoate (n-C12:0) -> AMP + Dodecanoyl-CoA (n-C12:0CoA) + Diphosphate in the cytosol. Long-Chain-Fatty-Acid Coenzyme A Ligase, encoded by k141_106_94 or k141_125_176 or k141_52_289 or k141_52_366 or k141_8_6.
- H2O + Phosphatidylethanolamine (dihexadecanoyl, n-C16:0) -> 2-Acyl-sn-glycero-3-phosphoethanolamine (n-C16:0) + H+ + Hexadecanoate (n-C16:0) in the cytosol. PLIPA1E160 (EC 3.1.1.32), no gene assigned.
- H2O + Pentanoyl-CoA -> CoA + H+ + Pentanoate in the cytosol. Fatty acid CoA thioesterase  pentanoate, no gene assigned.
- ATP + CoA + Pentanoate -> AMP + Diphosphate + Pentanoyl-CoA in the cytosol. Fatty acid  CoA ligase  pentanoate, encoded by k141_52_366.
- H2O + Nonanoyl CoA -> CoA + H+ + Nonanoate in the cytosol. Fatty acid CoA thioesterase  nonanoate, no gene assigned.
- ATP + CoA + Nonanoate -> AMP + Nonanoyl CoA + Diphosphate in the cytosol. Fatty acid  CoA ligase  nonanoic acid, encoded by k141_52_366.

Genes: k141_15_24, k141_142_39, k141_106_94, k141_125_176, k141_190_352, k141_52_289, k141_52_366, k141_8_6, k141_125_407, k141_125_433, k141_63_327, k141_166_44, k141_85_105